AGORA2 Lactobacillus jensenii JV V16: Glycerophospholipid metabolism
Organism: Lactobacillus jensenii JV V16
119 reactions and 33 genes.
Reactions are grouped by the subsystem they have in other AGORA2 strains.

reaction | equation | compartment | EC | gene rule | PMID
AIHPDCOATA: 14-methyl-hexa-decanoyl-ACP[acyl-carrier-protein] transferase | 14-methyl-hexa-decanoyl-ACP + CoA <-> acyl carrier protein + fa12coa,Anteiso-C17:0 CoA Anteisoheptadecanoyl-CoA | cytoplasm | 2.3.1.180 | - | -
2MBCOATA: 2-methylbutanoyl-CoA[acyl-carrier-protein] transferase | 2-methylbutanoyl-CoA(4-) + acyl carrier protein <-> 2-methylbutanoyl-ACP,2-methylbutyryl-ACP + CoA | cytoplasm | 2.3.1.180 | - | -
IHPDCOATA: 15-methyl-hexa-decanoyl-ACP[acyl-carrier-protein] transferase | 15-methyl-hexa-decanoyl-ACP + CoA <-> acyl carrier protein + fa11coa, Iso-C17:0 CoA Isoheptadecanoyl-CoA | cytoplasm | 2.3.1.180 | - | -
IVCOATA: 3-methylbutanoyl-CoA[acyl-carrier-protein] transferase | acyl carrier protein + Isovaleryl-CoA <-> 3-methylbutanoyl-ACP,isovaleryl-ACP + CoA | cytoplasm | 2.3.1.180 | - | -
ACOAAGPATI17: isoheptadecanoyl-1-acylglycerol-3-phosphate O-acyltransferase | 1-isoheptadecanoyl-sn-glycerol 3-phosphate (15-methyl-hexadecanoyl, iso-C17) + fa11coa, Iso-C17:0 CoA Isoheptadecanoyl-CoA -> CoA + 1,2-diisoheptadecanoyl-sn-glycerol 3-phosphate (15-methyl-hexadecanoyl, iso-C17) | cytoplasm | 2.3.1.51 | HMPREF0526_RS05950 or WP_006586875.1 | -
DASYNI17: isoheptadecanoyl-phosphatidate cytidylyltransferase | CTP + H+ + 1,2-diisoheptadecanoyl-sn-glycerol 3-phosphate (15-methyl-hexadecanoyl, iso-C17) -> CDP-1,2-diisoheptadecanoylglycerol (15-methyl-hexadecanoyl, iso-C17) + Diphosphate | cytoplasm | 2.7.7.41 | HMPREF0526_RS05915 | -
PGSAI17: isoheptadecanoyl-CDPdiacylglycerolsn-glycerol-3-phosphate 3-phosphatidyltransferase | CDP-1,2-diisoheptadecanoylglycerol (15-methyl-hexadecanoyl, iso-C17) + Glycerol 3-phosphate -> CMP + H+ + Phosphatidylglycerophosphate (15-methyl-hexadecanoyl, iso-C17) | cytoplasm | 2.7.8.5 | HMPREF0526_RS06700 or WP_006587020.1 | -
PGPPI17: isoheptadecanoyl-Phosphatidylglycerophosphate phosphohydrolase | H2O + Phosphatidylglycerophosphate (15-methyl-hexadecanoyl, iso-C17) -> Phosphatidylglycerol (15-methyl-hexadecanoyl, iso-C17) + phosphate | cytoplasm | 3.1.3.27 | WP_006587684.1 | -
CLPNSI17: isoheptadecanoyl-cardiolipin synthase | 2 Phosphatidylglycerol (15-methyl-hexadecanoyl, iso-C17) <-> cardiolipin (15-methyl-hexadecanoyl, iso-C17) + Glycerol | cytoplasm | 2.7.8.- | HMPREF0526_RS02145 | -
CLPNS140: myristoyl-cardiolipin synthase | 2 Phosphatidylglycerol (ditetradecanoyl, n-C14:0) <-> cardiolipin (tetratetradecanoyl, n-C14:0) + Glycerol | cytoplasm | 2.7.8.- | HMPREF0526_RS02145 | -
CLPNS160: palmitoyl-cardiolipin synthase | 2 Phosphatidylglycerol (dihexadecanoyl, n-C16:0) <-> cardiolipin (tetrahexadecanoyl, n-C16:0) + Glycerol | cytoplasm | 2.7.8.- | HMPREF0526_RS02145 | -
CLPNS180: stearoyl-cardiolipin synthase | 2 Phosphatidylglycerol (dioctadecanoyl, n-C18:0) <-> cardiolipin (tetraoctadecanoyl, n-C18:0) + Glycerol | cytoplasm | 2.7.8.- | HMPREF0526_RS02145 | -
CLPNSAI15: anteisopentadecanoyl-cardiolipin synthase | 2 Phosphatidylglycerol (12-methyl-tetradecanoyl, anteiso-C15) <-> cardiolipin (12-methyl-tetradecanoyl, anteiso-C15) + Glycerol | cytoplasm | 2.7.8.- | HMPREF0526_RS02145 | -
CLPNSAI17: anteisoheptadecanoyl-cardiolipin synthase | 2 Phosphatidylglycerol (14-methyl-hexadecanoyl, anteiso-C17) <-> cardiolipin (14-methyl-hexadecanoyl, anteiso-C17) + Glycerol | cytoplasm | 2.7.8.- | HMPREF0526_RS02145 | -
CLPNSI14: isotetradecanoyl-cardiolipin synthase | 2 Phosphatidylglycerol (12-methyltridecanoyl, iso-C14) <-> cardiolipin (12-methyl-tridecanoyl, iso-C14) + Glycerol | cytoplasm | 2.7.8.- | HMPREF0526_RS02145 | -
CLPNSI15: isopentadecanoyl-cardiolipin synthase | 2 Phosphatidylglycerol (13-methyltetradecanoyl, iso-C15) <-> cardiolipin (13-methyl-tetradecanoyl, iso-C15) + Glycerol | cytoplasm | 2.7.8.- | HMPREF0526_RS02145 | -
CLPNSI16: isohexadecanoyl-cardiolipin synthase | 2 Phosphatidylglycerol (14-methylpentadecanoyl, iso-C16) <-> cardiolipin (14-methyl-pentadecanoyl, iso-C16) + Glycerol | cytoplasm | 2.7.8.- | HMPREF0526_RS02145 | -
GLYK: Glycerol Kinase | ATP + Glycerol -> ADP + Glycerol 3-phosphate + H+ | cytoplasm | 2.7.1.30 | WP_006585989.1 or HMPREF0526_RS01260 | -
G3PAT120: glycerol-3-phosphate acyltransferase (C12:0) | Dodecanoyl-ACP (n-C12:0ACP) + Glycerol 3-phosphate -> 1-acyl-sn-glycerol 3-phosphate(2-) + acyl carrier protein | cytoplasm | 2.3.1.15 | HMPREF0526_RS05200 and HMPREF0526_RS06140 | -
AGPAT120: 1-tetradecanoyl-sn-glycerol 3-phosphate O-acyltransferase (n-C12:0) | 1-acyl-sn-glycerol 3-phosphate(2-) + Dodecanoyl-ACP (n-C12:0ACP) -> acyl carrier protein + 1,2-didodecanoyl-sn-glycerol 3-phosphate | cytoplasm | 2.3.1.51 | HMPREF0526_RS05950 or WP_006586875.1 | -
DASYN120: CDP-diacylglycerol synthetase (n-C12:0) | CTP + H+ + 1,2-didodecanoyl-sn-glycerol 3-phosphate -> CDP-1,2-didodecanoylglycerol + Diphosphate | cytoplasm | 2.7.7.41 | HMPREF0526_RS05915 | -
PGSA120: Phosphatidylglycerol synthase (n-C12:0) | CDP-1,2-didodecanoylglycerol + Glycerol 3-phosphate -> CMP + H+ + Phosphatidylglycerophosphate (didodecanoyl, n-C12:0) | cytoplasm | 2.7.8.5 | WP_006587020.1 or HMPREF0526_RS06700 | -
PGPP120: phosphatidylglycerol phosphate phosphatase (n-C14:0) | H2O + Phosphatidylglycerophosphate (didodecanoyl, n-C12:0) -> Phosphatidylglycerol (didodecanoyl, n-C12:0) + phosphate | cytoplasm | 3.1.3.27 | WP_006587684.1 | -
G3PAT140: glycerol-3-phosphate acyltransferase (C14:0) | Glycerol 3-phosphate + Myristoyl-ACP (n-C14:0ACP) -> 1-tetradecanoyl-sn-glycerol 3-phosphate + acyl carrier protein | cytoplasm | 2.3.1.15 | HMPREF0526_RS05200 and HMPREF0526_RS06140 | -
ACOAAGPAT140: myristoyl-1-acylglycerol-3-phosphate O-acyltransferase | 1-tetradecanoyl-sn-glycerol 3-phosphate + Tetradecanoyl-CoA (n-C14:0CoA) -> CoA + 1,2-ditetradecanoyl-sn-glycerol 3-phosphate | cytoplasm | 2.3.1.51 | HMPREF0526_RS05950 or WP_006586875.1 | -
DASYN140: CDP-diacylglycerol synthetase (n-C14:0) | CTP + H+ + 1,2-ditetradecanoyl-sn-glycerol 3-phosphate -> CDP-1,2-ditetradecanoylglycerol + Diphosphate | cytoplasm | 2.7.7.41 | HMPREF0526_RS05915 | -
PGSA140: Phosphatidylglycerol synthase (n-C14:0) | CDP-1,2-ditetradecanoylglycerol + Glycerol 3-phosphate -> CMP + H+ + Phosphatidylglycerophosphate (ditetradecanoyl, n-C14:0) | cytoplasm | 2.7.8.5 | HMPREF0526_RS06700 or WP_006587020.1 | -
PGPP140: phosphatidylglycerol phosphate phosphatase (n-C14:0) | H2O + Phosphatidylglycerophosphate (ditetradecanoyl, n-C14:0) -> Phosphatidylglycerol (ditetradecanoyl, n-C14:0) + phosphate | cytoplasm | 3.1.3.27 | WP_006587684.1 | -
AGPAT140: 1-tetradecanoyl-sn-glycerol 3-phosphate O-acyltransferase (n-C14:0) | 1-tetradecanoyl-sn-glycerol 3-phosphate + Myristoyl-ACP (n-C14:0ACP) -> acyl carrier protein + 1,2-ditetradecanoyl-sn-glycerol 3-phosphate | cytoplasm | 2.3.1.51 | WP_006586875.1 or HMPREF0526_RS05950 | -
G3PAT141: glycerol-3-phosphate acyltransferase (C14:1) | Glycerol 3-phosphate + cis-tetradec-7-enoyl-[acyl-carrier protein] (n-C14:1) -> 1-tetradec-7-enoyl-sn-glycerol 3-phosphate + acyl carrier protein | cytoplasm | 2.3.1.15 | HMPREF0526_RS05200 and HMPREF0526_RS06140 | -
AGPAT141: 1-tetradec-7-enoyl-sn-glycerol 3-phosphate O-acyltransferase (n-C14:1) | 1-tetradec-7-enoyl-sn-glycerol 3-phosphate + cis-tetradec-7-enoyl-[acyl-carrier protein] (n-C14:1) -> acyl carrier protein + 1,2-ditetradec-7-enoyl-sn-glycerol 3-phosphate | cytoplasm | 2.3.1.51 | HMPREF0526_RS05950 or WP_006586875.1 | -
DASYN141: CDP-diacylglycerol synthetase (n-C14:1) | CTP + H+ + 1,2-ditetradec-7-enoyl-sn-glycerol 3-phosphate -> CDP-1,2-ditetradec-7-enoylglycerol + Diphosphate | cytoplasm | 2.7.7.41 | HMPREF0526_RS05915 | -
PGSA141: Phosphatidylglycerol synthase (n-C14:1) | CDP-1,2-ditetradec-7-enoylglycerol + Glycerol 3-phosphate -> CMP + H+ + Phosphatidylglycerophosphate (ditetradec-7-enoyl, n-C14:1) | cytoplasm | 2.7.8.5 | WP_006587020.1 or HMPREF0526_RS06700 | -
PGPP141: phosphatidylglycerol phosphate phosphatase (n-C14:1) | H2O + Phosphatidylglycerophosphate (ditetradec-7-enoyl, n-C14:1) -> Phosphatidylglycerol (ditetradec-7-enoyl, n-C14:1) + phosphate | cytoplasm | 3.1.3.27 | WP_006587684.1 | -
G3PAT160: glycerol-3-phosphate acyltransferase (C16:0) | Glycerol 3-phosphate + Palmitoyl-ACP (n-C16:0ACP) -> 1-hexadecanoyl-sn-glycerol 3-phosphate + acyl carrier protein | cytoplasm | 2.3.1.15 | HMPREF0526_RS05200 and HMPREF0526_RS06140 | -
ACOAAGPAT160: palmitoyl-1-acylglycerol-3-phosphate O-acyltransferase | 1-hexadecanoyl-sn-glycerol 3-phosphate + Palmitoyl-CoA (n-C16:0CoA) -> CoA + 1,2-dihexadecanoyl-sn-glycerol 3-phosphate | cytoplasm | 2.3.1.51 | WP_006586875.1 or HMPREF0526_RS05950 | -
DASYN160: CDP-diacylglycerol synthetase (n-C16:0) | CTP + H+ + 1,2-dihexadecanoyl-sn-glycerol 3-phosphate -> CDP-1,2-dihexadecanoylglycerol + Diphosphate | cytoplasm | 2.7.7.41 | HMPREF0526_RS05915 | -
PGSA160: Phosphatidylglycerol synthase (n-C16:0) | CDP-1,2-dihexadecanoylglycerol + Glycerol 3-phosphate -> CMP + H+ + Phosphatidylglycerophosphate (dihexadecanoyl, n-C16:0) | cytoplasm | 2.7.8.5 | HMPREF0526_RS06700 or WP_006587020.1 | -
PGPP160: phosphatidylglycerol phosphate phosphatase (n-C16:0) | H2O + Phosphatidylglycerophosphate (dihexadecanoyl, n-C16:0) -> Phosphatidylglycerol (dihexadecanoyl, n-C16:0) + phosphate | cytoplasm | 3.1.3.27 | WP_006587684.1 | -
AGPAT160: 1-hexadecanoyl-sn-glycerol 3-phosphate O-acyltransferase (n-C16:0) | 1-hexadecanoyl-sn-glycerol 3-phosphate + Palmitoyl-ACP (n-C16:0ACP) -> acyl carrier protein + 1,2-dihexadecanoyl-sn-glycerol 3-phosphate | cytoplasm | 2.3.1.51 | HMPREF0526_RS05950 or WP_006586875.1 | -
G3PAT161: glycerol-3-phosphate acyltransferase (C16:1) | Glycerol 3-phosphate + cis-hexadec-9-enoyl-[acyl-carrier protein] (n-C16:1) -> 1-hexadec-9-enoyl-sn-glycerol 3-phosphate + acyl carrier protein | cytoplasm | 2.3.1.15 | HMPREF0526_RS05200 and HMPREF0526_RS06140 | -
AGPAT161: 1-hexadec-7-enoyl-sn-glycerol 3-phosphate O-acyltransferase (n-C16:1) | 1-hexadec-9-enoyl-sn-glycerol 3-phosphate + cis-hexadec-9-enoyl-[acyl-carrier protein] (n-C16:1) -> acyl carrier protein + 1,2-dihexadec-9-enoyl-sn-glycerol 3-phosphate | cytoplasm | 2.3.1.51 | HMPREF0526_RS05950 or WP_006586875.1 | -
DASYN161: CDP-diacylglycerol synthetase (n-C16:1) | CTP + H+ + 1,2-dihexadec-9-enoyl-sn-glycerol 3-phosphate -> CDP-1,2-dihexadec-9-enoylglycerol + Diphosphate | cytoplasm | 2.7.7.41 | HMPREF0526_RS05915 | -
PGSA161: Phosphatidylglycerol synthase (n-C16:1) | CDP-1,2-dihexadec-9-enoylglycerol + Glycerol 3-phosphate -> CMP + H+ + Phosphatidylglycerophosphate (dihexadec-9-enoyl, n-C16:1) | cytoplasm | 2.7.8.5 | HMPREF0526_RS06700 or WP_006587020.1 | -
PGPP161: phosphatidylglycerol phosphate phosphatase (n-C16:1) | H2O + Phosphatidylglycerophosphate (dihexadec-9-enoyl, n-C16:1) -> Phosphatidylglycerol (dihexadec-9-enoyl, n-C16:1) + phosphate | cytoplasm | 3.1.3.27 | WP_006587684.1 | -
G3PAT180: glycerol-3-phosphate acyltransferase (C18:0) | Glycerol 3-phosphate + Octadecanoyl-ACP (n-C18:0ACP) -> 1-octadecanoyl-sn-glycerol 3-phosphate + acyl carrier protein | cytoplasm | 2.3.1.15 | HMPREF0526_RS06140 and HMPREF0526_RS05200 | -
ACOAAGPAT180: stearoyl-1-acylglycerol-3-phosphate O-acyltransferase | 1-octadecanoyl-sn-glycerol 3-phosphate + Stearoyl-CoA (n-C18:0CoA) -> CoA + 1,2-dioctadecanoyl-sn-glycerol 3-phosphate | cytoplasm | 2.3.1.51 | WP_006586875.1 or HMPREF0526_RS05950 | -
DASYN180: CDP-diacylglycerol synthetase (n-C18:0) | CTP + H+ + 1,2-dioctadecanoyl-sn-glycerol 3-phosphate -> CDP-1,2-dioctadecanoylglycerol + Diphosphate | cytoplasm | 2.7.7.41 | HMPREF0526_RS05915 | -
PGSA180: Phosphatidylglycerol synthase (n-C18:0) | CDP-1,2-dioctadecanoylglycerol + Glycerol 3-phosphate -> CMP + H+ + Phosphatidylglycerophosphate (dioctadecanoyl, n-C18:0) | cytoplasm | 2.7.8.5 | WP_006587020.1 or HMPREF0526_RS06700 | -
PGPP180: phosphatidylglycerol phosphate phosphatase (n-C18:0) | H2O + Phosphatidylglycerophosphate (dioctadecanoyl, n-C18:0) -> Phosphatidylglycerol (dioctadecanoyl, n-C18:0) + phosphate | cytoplasm | 3.1.3.27 | WP_006587684.1 | -
PSSA180: Phosphatidylserine syntase (n-C18:0) | CDP-1,2-dioctadecanoylglycerol + L-serine -> CMP + H+ + phosphatidylserine (dioctadecanoyl, n-C18:0) | cytoplasm | 2.7.8.8 | - | -
PSD180: Phosphatidylserine decarboxylase (n-C18:0) | H+ + phosphatidylserine (dioctadecanoyl, n-C18:0) -> CO2 + phosphatidylethanolamine (dioctadecanoyl, n-C18:0) | cytoplasm | 4.1.1.65 | - | -
AGPAT180: 1-octadecanoyl-sn-glycerol 3-phosphate O-acyltransferase (n-C18:0) | 1-octadecanoyl-sn-glycerol 3-phosphate + Octadecanoyl-ACP (n-C18:0ACP) -> acyl carrier protein + 1,2-dioctadecanoyl-sn-glycerol 3-phosphate | cytoplasm | 2.3.1.51 | WP_006586875.1 or HMPREF0526_RS05950 | -
G3PAT181: glycerol-3-phosphate acyltransferase (C18:1) | Glycerol 3-phosphate + cis-octadec-11-enoyl-[acyl-carrier protein] (n-C18:1) -> 1-octadec-11-enoyl-sn-glycerol 3-phosphate + acyl carrier protein | cytoplasm | 2.3.1.15 | HMPREF0526_RS05200 and HMPREF0526_RS06140 | -
AGPAT181: 1-octadec-7-enoyl-sn-glycerol 3-phosphate O-acyltransferase (n-C18:1) | 1-octadec-11-enoyl-sn-glycerol 3-phosphate + cis-octadec-11-enoyl-[acyl-carrier protein] (n-C18:1) -> acyl carrier protein + 1,2-dioctadec-11-enoyl-sn-glycerol 3-phosphate | cytoplasm | 2.3.1.51 | HMPREF0526_RS05950 or WP_006586875.1 | -
DASYN181: CDP-diacylglycerol synthetase (n-C18:1) | CTP + H+ + 1,2-dioctadec-11-enoyl-sn-glycerol 3-phosphate -> CDP-1,2-dioctadec-11-enoylglycerol + Diphosphate | cytoplasm | 2.7.7.41 | HMPREF0526_RS05915 | -
PGSA181: Phosphatidylglycerol synthase (n-C18:1) | CDP-1,2-dioctadec-11-enoylglycerol + Glycerol 3-phosphate -> CMP + H+ + Phosphatidylglycerophosphate (dioctadec-11-enoyl, n-C18:1) | cytoplasm | 2.7.8.5 | WP_006587020.1 or HMPREF0526_RS06700 | -
PGPP181: phosphatidylglycerol phosphate phosphatase (n-C18:1) | H2O + Phosphatidylglycerophosphate (dioctadec-11-enoyl, n-C18:1) -> Phosphatidylglycerol (dioctadec-11-enoyl, n-C18:1) + phosphate | cytoplasm | 3.1.3.27 | WP_006587684.1 | -
G3PATAI15: anteisopentadecanoyl-glycerol-3-phosphate O-acyltransferase | fa4coa,Anteiso-C15:0 CoA Anteisopentadecanoyl-CoA + Glycerol 3-phosphate + H+ -> 1-anteisopentadecanoyl-sn-glycerol 3-phosphate (12-methyl-tetradecanoyl, anteiso-C15) + CoA | cytoplasm | 2.3.1.15 | HMPREF0526_RS05200 and HMPREF0526_RS06140 | -
ACOAAGPATAI15: anteisopentadecanoyl-1-acylglycerol-3-phosphate O-acyltransferase | 1-anteisopentadecanoyl-sn-glycerol 3-phosphate (12-methyl-tetradecanoyl, anteiso-C15) + fa4coa,Anteiso-C15:0 CoA Anteisopentadecanoyl-CoA -> CoA + H+ + 1,2-dianteisopentadecanoyl-sn-glycerol 3-phosphate (12-methyl-tetradecanoyl, anteiso-C15) | cytoplasm | 2.3.1.51 | WP_006586875.1 or HMPREF0526_RS05950 | -
DASYNAI15: anteisopentadecanoyl-phosphatidate cytidylyltransferase | CTP + H+ + 1,2-dianteisopentadecanoyl-sn-glycerol 3-phosphate (12-methyl-tetradecanoyl, anteiso-C15) -> CDP-1,2-dianteisopentadecanoylglycerol (12-methyl-tetradecanoyl, anteiso-C15) + Diphosphate | cytoplasm | 2.7.7.41 | HMPREF0526_RS05915 | -
PGSAAI15: anteisopentadecanoyl-CDPdiacylglycerolsn-glycerol-3-phosphate 3-phosphatidyltransferase | CDP-1,2-dianteisopentadecanoylglycerol (12-methyl-tetradecanoyl, anteiso-C15) + Glycerol 3-phosphate -> CMP + H+ + Phosphatidylglycerophosphate (12-methyl-tetradecanoyl, anteiso-C15) | cytoplasm | 2.7.8.5 | WP_006587020.1 or HMPREF0526_RS06700 | -
PGPPAI15: anteisopentadecanoyl-Phosphatidylglycerophosphate phosphohydrolase | H2O + Phosphatidylglycerophosphate (12-methyl-tetradecanoyl, anteiso-C15) -> Phosphatidylglycerol (12-methyl-tetradecanoyl, anteiso-C15) + phosphate | cytoplasm | 3.1.3.27 | WP_006587684.1 | -
G3PATAI17: anteisoheptadecanoyl-glycerol-3-phosphate O-acyltransferase | fa12coa,Anteiso-C17:0 CoA Anteisoheptadecanoyl-CoA + Glycerol 3-phosphate -> 1-anteisoheptadecanoyl-sn-glycerol 3-phosphate (14-methyl-hexadecanoyl, anteiso-C17) + CoA | cytoplasm | 2.3.1.15 | HMPREF0526_RS05200 and HMPREF0526_RS06140 | -
ACOAAGPATAI17: anteisoheptadecanoyl-1-acylglycerol-3-phosphate O-acyltransferase | 1-anteisoheptadecanoyl-sn-glycerol 3-phosphate (14-methyl-hexadecanoyl, anteiso-C17) + fa12coa,Anteiso-C17:0 CoA Anteisoheptadecanoyl-CoA -> CoA + 1,2-dianteisoheptadecanoyl-sn-glycerol 3-phosphate (14-methyl-hexadecanoyl, anteiso-C17) | cytoplasm | 2.3.1.51 | HMPREF0526_RS05950 or WP_006586875.1 | -
DASYNAI17: anteisoheptadecanoyl-phosphatidate cytidylyltransferase | CTP + H+ + 1,2-dianteisoheptadecanoyl-sn-glycerol 3-phosphate (14-methyl-hexadecanoyl, anteiso-C17) -> CDP-1,2-dianteisoheptadecanoylglycerol (14-methyl-hexadecanoyl, anteiso-C17) + Diphosphate | cytoplasm | 2.7.7.41 | HMPREF0526_RS05915 | -
PGSAAI17: anteisoheptadecanoyl-CDPdiacylglycerolsn-glycerol-3-phosphate 3-phosphatidyltransferase | CDP-1,2-dianteisoheptadecanoylglycerol (14-methyl-hexadecanoyl, anteiso-C17) + Glycerol 3-phosphate -> CMP + H+ + Phosphatidylglycerophosphate (14-methyl-hexadecanoyl, anteiso-C17) | cytoplasm | 2.7.8.5 | HMPREF0526_RS06700 or WP_006587020.1 | -
PGPPAI17: anteisoheptadecanoyl-Phosphatidylglycerophosphate phosphohydrolase | H2O + Phosphatidylglycerophosphate (14-methyl-hexadecanoyl, anteiso-C17) -> Phosphatidylglycerol (14-methyl-hexadecanoyl, anteiso-C17) + phosphate | cytoplasm | 3.1.3.27 | WP_006587684.1 | -
PSSAAI17: anteisoheptadecanoyl-CDPdiacylglycerol-serine O-phosphatidyltransferase | CDP-1,2-dianteisoheptadecanoylglycerol (14-methyl-hexadecanoyl, anteiso-C17) + L-serine -> CMP + H+ + Phosphatidylserine (14-methyl-hexadecanoyl, anteiso-C17) | cytoplasm | 2.7.8.8 | - | -
PSDAI17: anteisoheptadecanoyl-phosphatidylserine decarboxylase | H+ + Phosphatidylserine (14-methyl-hexadecanoyl, anteiso-C17) -> CO2 + Phosphatidylethanolamine (14-methyl-hexadecanoyl, anteiso-C17) | cytoplasm | 4.1.1.65 | - | -
G3PATI14: isotetradecanoyl-glycerol-3-phosphate O-acyltransferase | Glycerol 3-phosphate + H+ + fa1coa,Iso-C14:0 CoA Isotetradecanoyl-CoA -> 1-isotetradecanoyl-sn-glycerol 3-phosphate (12-methyl-tridecanoyl, iso-C14) + CoA | cytoplasm | 2.3.1.15 | HMPREF0526_RS06140 and HMPREF0526_RS05200 | -
ACOAAGPATI14: isotetradecanoyl-1-acylglycerol-3-phosphate O-acyltransferase | 1-isotetradecanoyl-sn-glycerol 3-phosphate (12-methyl-tridecanoyl, iso-C14) + fa1coa,Iso-C14:0 CoA Isotetradecanoyl-CoA -> CoA + H+ + 1,2-diisotetradecanoyl-sn-glycerol 3-phosphate (12-methyl-tridecanoyl, iso-C14) | cytoplasm | 2.3.1.51 | WP_006586875.1 or HMPREF0526_RS05950 | -
DASYNI14: isotetradecanoyl-phosphatidate cytidylyltransferase | CTP + H+ + 1,2-diisotetradecanoyl-sn-glycerol 3-phosphate (12-methyl-tridecanoyl, iso-C14) -> CDP-1,2-diisotetradecanoylglycerol (12-methyl-tridecanoyl, iso-C14) + Diphosphate | cytoplasm | 2.7.7.41 | HMPREF0526_RS05915 | -
PGSAI14: isotetradecanoyl-CDPdiacylglycerolsn-glycerol-3-phosphate 3-phosphatidyltransferase | CDP-1,2-diisotetradecanoylglycerol (12-methyl-tridecanoyl, iso-C14) + Glycerol 3-phosphate -> CMP + H+ + Phosphatidylglycerophosphate (12-methyltridecanoyl, iso-C14) | cytoplasm | 2.7.8.5 | HMPREF0526_RS06700 or WP_006587020.1 | -
PGPPI14: isotetradecanoyl-Phosphatidylglycerophosphate phosphohydrolase | H2O + Phosphatidylglycerophosphate (12-methyltridecanoyl, iso-C14) -> Phosphatidylglycerol (12-methyltridecanoyl, iso-C14) + phosphate | cytoplasm | 3.1.3.27 | WP_006587684.1 | -
G3PATI15: isopentadecanoyl-glycerol-3-phosphate O-acyltransferase | Glycerol 3-phosphate + H+ + fa3coa,Iso-C15:0 CoA Isopentadecanoyl-CoA -> 1-isopentadecanoyl-sn-glycerol 3-phosphate (13-methyl-tetradecanoyl, iso-C15) + CoA | cytoplasm | 2.3.1.15 | HMPREF0526_RS05200 and HMPREF0526_RS06140 | -
ACOAAGPATI15: isopentadecanoyl-1-acylglycerol-3-phosphate O-acyltransferase | 1-isopentadecanoyl-sn-glycerol 3-phosphate (13-methyl-tetradecanoyl, iso-C15) + fa3coa,Iso-C15:0 CoA Isopentadecanoyl-CoA -> CoA + H+ + 1,2-diisopentadecanoyl-sn-glycerol 3-phosphate (13-methyl-tetradecanoyl, iso-C15) | cytoplasm | 2.3.1.51 | WP_006586875.1 or HMPREF0526_RS05950 | -
DASYNI15: isopentadecanoyl-phosphatidate cytidylyltransferase | CTP + H+ + 1,2-diisopentadecanoyl-sn-glycerol 3-phosphate (13-methyl-tetradecanoyl, iso-C15) -> CDP-1,2-diisopentadecanoylglycerol (13-methyl-tetradecanoyl, iso-C15) + Diphosphate | cytoplasm | 2.7.7.41 | HMPREF0526_RS05915 | -
PGSAI15: isopentadecanoyl-CDPdiacylglycerolsn-glycerol-3-phosphate 3-phosphatidyltransferase | CDP-1,2-diisopentadecanoylglycerol (13-methyl-tetradecanoyl, iso-C15) + Glycerol 3-phosphate -> CMP + H+ + Phosphatidylglycerophosphate (13-methyltetradecanoyl, iso-C15) | cytoplasm | 2.7.8.5 | WP_006587020.1 or HMPREF0526_RS06700 | -
PGPPI15: isopentadecanoyl-Phosphatidylglycerophosphate phosphohydrolase | H2O + Phosphatidylglycerophosphate (13-methyltetradecanoyl, iso-C15) -> Phosphatidylglycerol (13-methyltetradecanoyl, iso-C15) + phosphate | cytoplasm | 3.1.3.27 | WP_006587684.1 | -
G3PATI16: isohexadecanoyl-glycerol-3-phosphate O-acyltransferase | Glycerol 3-phosphate + H+ + fa6coa,Iso-C16:0 CoA Isohexadecanoyl-CoA -> 1-isohexadecanoyl-sn-glycerol 3-phosphate (14-methyl-pentadecanoyl, iso-C16) + CoA | cytoplasm | 2.3.1.15 | HMPREF0526_RS06140 and HMPREF0526_RS05200 | -
ACOAAGPATI16: isohexadecanoyl-1-acylglycerol-3-phosphate O-acyltransferase | 1-isohexadecanoyl-sn-glycerol 3-phosphate (14-methyl-pentadecanoyl, iso-C16) + fa6coa,Iso-C16:0 CoA Isohexadecanoyl-CoA -> CoA + H+ + 1,2-diisohexadecanoyl-sn-glycerol 3-phosphate (14-methyl-pentadecanoyl, iso-C16) | cytoplasm | 2.3.1.51 | WP_006586875.1 or HMPREF0526_RS05950 | -
DASYNI16: isohexadecanoyl-phosphatidate cytidylyltransferase | CTP + H+ + 1,2-diisohexadecanoyl-sn-glycerol 3-phosphate (14-methyl-pentadecanoyl, iso-C16) -> CDP-1,2-diisohexadecanoylglycerol (14-methyl-pentadecanoyl, iso-C16) + Diphosphate | cytoplasm | 2.7.7.41 | HMPREF0526_RS05915 | -
PGSAI16: isohexadecanoyl-CDPdiacylglycerolsn-glycerol-3-phosphate 3-phosphatidyltransferase | CDP-1,2-diisohexadecanoylglycerol (14-methyl-pentadecanoyl, iso-C16) + Glycerol 3-phosphate -> CMP + H+ + Phosphatidylglycerophosphate (14-methylpentadecanoyl, iso-C16) | cytoplasm | 2.7.8.5 | HMPREF0526_RS06700 or WP_006587020.1 | -
PGPPI16: isohexadecanoyl-Phosphatidylglycerophosphate phosphohydrolase | H2O + Phosphatidylglycerophosphate (14-methylpentadecanoyl, iso-C16) -> Phosphatidylglycerol (14-methylpentadecanoyl, iso-C16) + phosphate | cytoplasm | 3.1.3.27 | WP_006587684.1 | -
G3PATI17: isoheptadecanoyl-glycerol-3-phosphate O-acyltransferase | Glycerol 3-phosphate + fa11coa, Iso-C17:0 CoA Isoheptadecanoyl-CoA -> 1-isoheptadecanoyl-sn-glycerol 3-phosphate (15-methyl-hexadecanoyl, iso-C17) + CoA | cytoplasm | 2.3.1.15 | HMPREF0526_RS05200 and HMPREF0526_RS06140 | -
G3PCT: glycerol-3-phosphate cytidylyltransferase | CTP + Glycerol 3-phosphate + H+ -> CDPglycerol + Diphosphate | cytoplasm | 2.7.7.39 | HMPREF0526_RS02935 or tagD | -
G3PD1: Glycerol-3-Phosphate Dehydrogenase (NAD) | Glycerol 3-phosphate + NAD+ <-> Dihydroxyacetone phosphate + H+ + NADH | cytoplasm | 1.1.1.94 | HMPREF0526_RS06635 or HMPREF0526_RS06635 | -
ALKP: Alkaline Phosphatase | Dihydroxyacetone phosphate + H2O -> glycerone + phosphate | cytoplasm | 3.1.3.1 | WP_006586613.1 or WP_006586508.1 | -
G3PD2: glycerol-3-phosphate dehydrogenase (NADP) | Glycerol 3-phosphate + NADP+ -> Dihydroxyacetone phosphate + H+ + NADPH | cytoplasm | 1.1.1.94 | HMPREF0526_RS06635 or HMPREF0526_RS06635 | -
G3PD5: glycerol-3-phosphate dehydrogenase (ubiquinone-8) | Glycerol 3-phosphate + Ubiquinone-8 -> Dihydroxyacetone phosphate + Ubiquinol-8 | cytoplasm | 1.1.99.5 | WP_006587007.1 | -
G3PD8: glycerol 3 phosphate dehydrogenase FAD | FAD + Glycerol 3-phosphate -> Dihydroxyacetone phosphate + FADH2 | cytoplasm | 1.1.5.3 | WP_006587007.1 | -
PSSAI17: isoheptadecanoyl-CDPdiacylglycerol-serine O-phosphatidyltransferase | CDP-1,2-diisoheptadecanoylglycerol (15-methyl-hexadecanoyl, iso-C17) + L-serine -> CMP + H+ + Phosphatidylserine (15-methyl-hexadecanoyl, iso-C17) | cytoplasm | 2.7.8.8 | - | -
PSDI17: isoheptadecanoyl-phosphatidylserine decarboxylase | H+ + Phosphatidylserine (15-methyl-hexadecanoyl, iso-C17) -> CO2 + Phosphatidylethanolamine (15-methyl-hexadecanoyl, iso-C17) | cytoplasm | 4.1.1.65 | - | -
ALAAH: N-Acyl-L-amino-acid amidohydrolase | N-Acyl-L-amino acid + H2O <-> R total + H+ + L-2-Amino acid | cytoplasm | - | WP_006587528.1 | -
CTPF6PT: CTP:D-fructose-6-phosphate 1-phosphotransferase | CTP + D-Fructose 6-phosphate <-> CDP + D-Fructose 1,6-bisphosphate + H+ | cytoplasm | - | HMPREF0526_RS01460 or HMPREF0526_RS01455 | -
DAGK120: diacylglycerol kinase (n-C12:0) | 1,2-Diacyl-sn-glycerol (didodecanoyl, n-C12:0) + ATP -> ADP + H+ + 1,2-didodecanoyl-sn-glycerol 3-phosphate | cytoplasm | 2.7.1.107 | WP_006586838.1 or WP_006586331.1 | -
DAGK140: diacylglycerol kinase (n-C14:0) | 1,2-Diacyl-sn-glycerol (ditetradecanoyl, n-C14:0) + ATP -> ADP + H+ + 1,2-ditetradecanoyl-sn-glycerol 3-phosphate | cytoplasm | 2.7.1.107 | WP_006586331.1 or WP_006586838.1 | -
DAGK141: diacylglycerol kinase (n-C14:1) | 1,2-Diacyl-sn-glycerol (ditetradec-7-enoyl, n-C14:1) + ATP -> ADP + H+ + 1,2-ditetradec-7-enoyl-sn-glycerol 3-phosphate | cytoplasm | 2.7.1.107 | WP_006586838.1 or WP_006586331.1 | -
DAGK160: diacylglycerol kinase (n-C16:0) | 1,2-Diacyl-sn-glycerol (dihexadecanoyl, n-C16:0) + ATP -> ADP + H+ + 1,2-dihexadecanoyl-sn-glycerol 3-phosphate | cytoplasm | 2.7.1.107 | WP_006586838.1 or WP_006586331.1 | -
DAGK161: diacylglycerol kinase (n-C16:1) | 1,2-Diacyl-sn-glycerol (dihexadec-9-enoyl, n-C16:1) + ATP -> ADP + H+ + 1,2-dihexadec-9-enoyl-sn-glycerol 3-phosphate | cytoplasm | 2.7.1.107 | WP_006586331.1 or WP_006586838.1 | -
DAGK180: diacylglycerol kinase (n-C18:0) | 1,2-Diacyl-sn-glycerol (dioctadecanoyl, n-C18:0) + ATP -> ADP + H+ + 1,2-dioctadecanoyl-sn-glycerol 3-phosphate | cytoplasm | 2.7.1.107 | WP_006586838.1 or WP_006586331.1 | -
DAGK181: diacylglycerol kinase (n-C18:1) | 1,2-Diacyl-sn-glycerol (dioctadec-11-enoyl, n-C18:1) + ATP -> ADP + H+ + 1,2-dioctadec-11-enoyl-sn-glycerol 3-phosphate | cytoplasm | 2.7.1.107 | WP_006586331.1 or WP_006586838.1 | -
EPCTX: Ethanolamine-Phosphate Cytidylyltransferase | (2-Aminoethyl)phosphonate + CTP + H+ -> CMP-2-aminoethylphosphonate + Diphosphate | cytoplasm | 2.7.7.14 | HMPREF0526_RS03830 | -
GPDDA1: Glycerophosphodiester Phosphodiesterase (Glycerophosphocholine) | sn-Glycero-3-phosphocholine + H2O -> Choline + Glycerol 3-phosphate + H+ | cytoplasm | 3.1.4.2, 3.1.4.46 | WP_006586380.1 or HMPREF0526_RS00995 or HMPREF0526_RS03285 | -
CHOLDH: Choline dehydrogenase (NADP) | Choline + NADP+ <-> betaine aldehyde + H+ + NADPH | cytoplasm | - | HMPREF0526_RS04880 | -
CHOLK: Choline Kinase | ATP + Choline -> ADP + choline phosphate(1-) + H+ | cytoplasm | 2.7.1.32 | HMPREF0526_RS05400 or WP_006586770.1 | -
GPDDA2: Glycerophosphodiester phosphodiesterase (Glycerophosphoethanolamine) | sn-Glycero-3-phosphoethanolamine + H2O -> Ethanolamine + Glycerol 3-phosphate + H+ | cytoplasm | 3.1.4.46 | HMPREF0526_RS00995 or HMPREF0526_RS03285 or WP_006586380.1 | -
GPDDA4: Glycerophosphodiester phosphodiesterase (Glycerophosphoglycerol) | Glycerophosphoglycerol + H2O -> Glycerol 3-phosphate + Glycerol + H+ | cytoplasm | 3.1.4.46 | WP_006586380.1 or HMPREF0526_RS00995 or HMPREF0526_RS03285 | -
IAHDGK: anteisoheptadecanoyl-Diacylglycerol kinase | 1,2-Dianteisoheptadecanoyl-sn-glycerol + ATP -> ADP + H+ + 1,2-dianteisoheptadecanoyl-sn-glycerol 3-phosphate (14-methyl-hexadecanoyl, anteiso-C17) | cytoplasm | 2.7.1.107 | WP_006586838.1 or WP_006586331.1 | -
IAPDGK: anteisopentadecanoyl-Diacylglycerol kinase | 1,2-Dianteisopentadecanoyl-sn-glycerol + ATP -> ADP + H+ + 1,2-dianteisopentadecanoyl-sn-glycerol 3-phosphate (12-methyl-tetradecanoyl, anteiso-C15) | cytoplasm | 2.7.1.107 | WP_006586838.1 or WP_006586331.1 | -
IHDGK: isoheptadecanoyl-Diacylglycerol kinase | 1,2-Diisoheptadecanoyl-sn-glycerol + ATP -> ADP + H+ + 1,2-diisoheptadecanoyl-sn-glycerol 3-phosphate (15-methyl-hexadecanoyl, iso-C17) | cytoplasm | 2.7.1.107 | WP_006586838.1 or WP_006586331.1 | -
IHXDGK: isohexadecanoyl-Diacylglycerol kinase | 1,2-Diisohexadecanoyl-sn-glycerol + ATP -> ADP + H+ + 1,2-diisohexadecanoyl-sn-glycerol 3-phosphate (14-methyl-pentadecanoyl, iso-C16) | cytoplasm | 2.7.1.107 | WP_006586838.1 or WP_006586331.1 | -
IPDGK: isopentadecanoyl-Diacylglycerol kinase | 1,2-Diisopentadecanoyl-sn-glycerol + ATP -> ADP + H+ + 1,2-diisopentadecanoyl-sn-glycerol 3-phosphate (13-methyl-tetradecanoyl, iso-C15) | cytoplasm | 2.7.1.107 | WP_006586838.1 or WP_006586331.1 | -
ITDGK: isotetradecanoyl-Diacylglycerol kinase | 1,2-Diisotetradecanoyl-sn-glycerol + ATP -> ADP + H+ + 1,2-diisotetradecanoyl-sn-glycerol 3-phosphate (12-methyl-tridecanoyl, iso-C14) | cytoplasm | 2.7.1.107 | WP_006586331.1 or WP_006586838.1 | -
LPCHOL23AM: Lysolecithin 2,3-acylmutase | 2-Acyl-Sn-Glycero-3-Phosphocholine <-> lysophosphatidylcholine | cytoplasm | - | WP_006586975.1 or HMPREF0526_RS06450 | -
MALACPS: Malonyl-ACP synthase | Acetoacetyl-ACP + CO2 + CoA -> Acetyl-CoA + H+ + Malonyl-[acyl-carrier protein] | cytoplasm | - | - | -
PETHCT: Phosphoethanolamine Cytidyltransferase | CTP + O-phosphonatoethanaminium(1-) + H+ -> CDP-ethanolamine(1-) + Diphosphate | cytoplasm | 2.7.7.14 | HMPREF0526_RS03830 | -
AGLPET: Alkyl Acylglycerol Phosphoethanolamine Transferase | 1-alkyl 2-acylglycerol + CDP-ethanolamine(1-) + H+ -> 1-alkyl 2-acylglycerol 3-phosphoethanolamine + CMP + H2O | cytoplasm | - | HMPREF0526_RS04305 or WP_006586554.1 | -

Genes: HMPREF0526_RS05950, WP_006586875.1, HMPREF0526_RS04305, WP_006586554.1, WP_006587528.1, WP_006586613.1, WP_006586508.1, HMPREF0526_RS04880, HMPREF0526_RS05400, WP_006586770.1, HMPREF0526_RS02145, HMPREF0526_RS01460, HMPREF0526_RS01455, WP_006586838.1, WP_006586331.1, HMPREF0526_RS05915, HMPREF0526_RS03830, HMPREF0526_RS05200, HMPREF0526_RS06140, HMPREF0526_RS02935, tagD, HMPREF0526_RS06635, WP_006587007.1, WP_006585989.1, HMPREF0526_RS01260, WP_006586380.1, HMPREF0526_RS00995, HMPREF0526_RS03285, WP_006586975.1, HMPREF0526_RS06450, WP_006587684.1, WP_006587020.1, HMPREF0526_RS06700